One subsystem of iCN718 strain model 470.3356, a genome-scale metabolic model of Acinetobacter baumannii strain 470.3356: 11 reactions and 27 genes.

reaction | equation | compartment | EC | gene rule | PMID
Phenylalanine transaminase | 2-Oxoglutarate + L-Phenylalanine ⇌ L-Glutamate + Phenylpyruvate | cytosol | 2.6.1.1, 2.6.1.5, 2.6.1.57 | ABAYE0951 or ABAYE3130 or ABAYE3795 | -
Phenylpyruvate:oxygen oxidoreductase (hydroxylating,decarboxylating) | O2 + Phenylpyruvate → 2-Hydroxyphenylacetate + CO2 | cytosol | 1.13.11.27 | ABAYE0064 | -
FLAVO3 | 2-Hydroxyphenylacetate ⇌ 3-4-Dihydroxyphenylacetate | cytosol | - | ABAYE0129 or ABAYE0435 or ABAYE2606 or ABAYE2614 | -
N-Benzoylglycine amidohydrolase | N-Benzoylglycine + H2O ⇌ Benzoate + Glycine | cytosol | 3.5.1.32 | ABAYE3086 | -
GCN5 | CoA + Phenylacetylglycine ⇌ Glycine + Phenylacetyl-CoA | cytosol | - | ABAYE0497 or ABAYE0625 or ABAYE1513 or ABAYE1675 or ABAYE1715 or ABAYE2153 or ABAYE2367 or ABAYE2457 or ABAYE2483 or ABAYE3572 or ABAYE3588 or ABAYE3697 | -
Phenylacetate-CoA ligase | ATP C10H12N5O13P3 + CoA + Phenylacetic acid ⇌ AMP C10H12N5O7P + Phenylacetyl-CoA + Diphosphate | cytosol | 6.2.1.30 | ABAYE2366 | -
AOP | L-Phenylalanine ⇌ 2 Phenylacetamide C8H9NO | cytosol | - | ABAYE0619 | -
Amidase | H2O + 2 Phenylacetamide C8H9NO ⇌ Ammonium + Phenylacetic acid | cytosol | 3.5.1.11, 3.5.1.4 | ABAYE1700 or ABAYE2422 | -
Aldehyde dehydrogenase (phenylacetaldehyde, NAD) | H2O + NAD+ + Phenylacetaldehyde ⇌ 2 H+ + NADH + Phenylacetic acid | cytosol | 1.2.1.39, 1.2.1.5 | ABAYE1712 | -
CAOPTT | O2 + Phenethylamine ⇌ Hydrogen peroxide + Ammonium + Phenylacetaldehyde | cytosol | - | tynA [ABAYE1710] | -
D Amino acid dehydrogenase  phe D | FAD + H2O + D-phenylalanine → FADH2 + Ammonium + Phenylpyruvate | cytosol | - | - | -

Subsystem: Phenylalanine metabolism